PlantCoreMetabolism v1.3.0 (sshameer/Sorghum): ammoniaassimilationcycleII
Organism: Zea mays
5 reactions and 18 genes.

1. GLUTAMINESYN-RXN:Glutamate--ammonia ligase (GLUTAMINESYN_RXN_c), EC 6.3.1.2
   0.65 ATP + 0.35 aATP + L-Glutamate + NH3 → 0.7 Pi + 0.5 ADP + 0.3 aPi + L-Glutamine + 0.55 H+ + 0.5 aADP  (cytoplasm)
   Genes: Zm00001d051804 or Zm00001d031055 or Zm00001d032815 or Zm00001d047936 or Zm00001d021367 or Zm00001d048050 or Zm00001d017958 or Zm00001d033947 or Zm00001d028260 or Zm00001d044569 or Zm00001d033747

2. GLUTAMINESYN-RXN:Glutamate--ammonia ligase (GLUTAMINESYN_RXN_m), EC 6.3.1.2
   0.9 ATP + L-Glutamate + 0.1 aATP + NH3 → L-Glutamine + 0.9 H+ + 0.8 ADP + Pi + 0.2 aADP  (mitochondrion)
   Genes: Zm00001d051804 or Zm00001d031055 or Zm00001d032815 or Zm00001d047936 or Zm00001d021367 or Zm00001d048050 or Zm00001d017958 or Zm00001d033947 or Zm00001d028260 or Zm00001d044569 or Zm00001d033747

3. GLUTAMATE-SYNTHASE-FERREDOXIN-RXN:Glutamate synthase (ferredoxin) (GLUTAMATE_SYNTHASE_FERREDOXIN_RXN_p), EC 1.4.7.1
   2 H+ + 2 Reduced_ferredoxins + L-Glutamine + 2-KETOGLUTARATE → 2 L-Glutamate + 2 Oxidized_ferredoxins  (plastid)
   Genes: Zm00001d022388

4. GLUTAMINESYN-RXN:Glutamate--ammonia ligase (GLUTAMINESYN_RXN_p), EC 6.3.1.2
   NH3 + 0.9 ATP + L-Glutamate + 0.1 aATP → 0.8 ADP + 0.9 H+ + L-Glutamine + Pi + 0.2 aADP  (plastid)
   Genes: Zm00001d051804 or Zm00001d031055 or Zm00001d032815 or Zm00001d047936 or Zm00001d021367 or Zm00001d048050 or Zm00001d017958 or Zm00001d033947 or Zm00001d028260 or Zm00001d044569 or Zm00001d033747

5. GLUTAMATE-SYNTHASE-NADH-RXN:NIL (GLUTAMATE_SYNTHASE_NADH_RXN_p), EC 1.4.1.14
   H+ + L-Glutamine + 2-KETOGLUTARATE + NADH → 2 L-Glutamate + NAD  (plastid)
   Genes: Zm00001d029732 or Zm00001d037175 or Zm00001d011610 or Zm00001d043845 or Zm00001d022399 or Zm00001d038948

Genes: Zm00001d022388, Zm00001d051804, Zm00001d031055, Zm00001d032815, Zm00001d047936, Zm00001d021367, Zm00001d048050, Zm00001d017958, Zm00001d033947, Zm00001d028260, Zm00001d044569, Zm00001d033747, Zm00001d029732, Zm00001d037175, Zm00001d011610, Zm00001d043845, Zm00001d022399, Zm00001d038948